Path2Models BMID000000140408: One carbon pool by folate
Organism: Salmonella enterica subsp. enterica serovar Paratyphi B
25 reactions and 15 genes.
The model assigns no subsystems; reactions are grouped by the KEGG pathway of their KEGG reaction, so a group may be only a fragment of its pathway. Arrows are two-way because the pipeline did not curate directions.

reaction | equation | compartment | EC | gene rule | PMID
5-Formiminotetrahydrofolate:L-glutamate N-formiminotransferase | N-[4-({[(6S)-2-amino-5-formimidoyl-4-oxo-3,4,5,6,7,8-hexahydropteridin-6-yl]methyl}amino)benzoyl]-L-glutamate + L-glutamate ⇌ N-[4-({[(6S)-2-amino-4-oxo-3,4,5,6,7,8-hexahydropteridin-6-yl]methyl}amino)benzoyl]-L-glutamate + (2S)-2-[(iminiumylmethyl)amino]pentanedioate | intracellular | 2.1.2.5 | spq:SPAB_02731 | 9847135
10-Formyltetrahydrofolate:5'-phosphoribosylglycinamide formyltransferase | N-[4-(N-{[(6S)-2-amino-4-oxo-3,4,5,6,7,8-hexahydropteridin-6-yl]methyl}formamido)benzoyl]-L-glutamate + N(1)-(5-phospho-D-ribosyl)glycinamide ⇌ N-[4-({[(6S)-2-amino-4-oxo-3,4,5,6,7,8-hexahydropteridin-6-yl]methyl}amino)benzoyl]-L-glutamate + N(2)-formyl-N(1)-(5-phospho-D-ribosyl)glycinamide + protium(1+) | intracellular | 2.1.2.2 | spq:SPAB_00444 or spq:SPAB_01286 | 9847135
10-Formyltetrahydrofolate:5'-phosphoribosyl-5-amino-4-imidazolecarboxamide formyltransferase | N-[4-(N-{[(6S)-2-amino-4-oxo-3,4,5,6,7,8-hexahydropteridin-6-yl]methyl}formamido)benzoyl]-L-glutamate + 5-amino-1-(5-phospho-D-ribosyl)imidazole-4-carboxamide ⇌ N-[4-({[(6S)-2-amino-4-oxo-3,4,5,6,7,8-hexahydropteridin-6-yl]methyl}amino)benzoyl]-L-glutamate + 5-formamido-1-(5-phospho-D-ribosyl)imidazole-4-carboxamide | intracellular | 2.1.2.3 | spq:SPAB_05166 | 9847135
5,10-Methylenetetrahydrofolate:glycine hydroxymethyltransferase | N-{4-[(6aR)-3-amino-1-oxo-1,2,5,6,6a,7-hexahydroimidazo[1,5-f]pteridin-8(9H)-yl]benzoyl}-L-glutamate + aminoacetic acid + H2O ⇌ N-[4-({[(6S)-2-amino-4-oxo-3,4,5,6,7,8-hexahydropteridin-6-yl]methyl}amino)benzoyl]-L-glutamate + L-serine | intracellular | 2.1.2.1 | spq:SPAB_00375 | 9847135
S-aminomethyldihydrolipoylprotein:(6S)-tetrahydrofolate aminomethyltransferase (ammonia-forming) | S(8)-aminomethyldihydrolipoylprotein + N-[4-({[(6S)-2-amino-4-oxo-3,4,5,6,7,8-hexahydropteridin-6-yl]methyl}amino)benzoyl]-L-glutamate + protium(1+) ⇌ dihydrolipoylprotein + N-{4-[(6aR)-3-amino-1-oxo-1,2,5,6,6a,7-hexahydroimidazo[1,5-f]pteridin-8(9H)-yl]benzoyl}-L-glutamate + NH4(+) | intracellular | 2.1.2.10 | spq:SPAB_03805 | 9847135
5,10-Methylenetetrahydrofolate:dUMP C-methyltransferase | 2'-deoxy-5'-O-phosphonatouridine + N-{4-[(6aR)-3-amino-1-oxo-1,2,5,6,6a,7-hexahydroimidazo[1,5-f]pteridin-8(9H)-yl]benzoyl}-L-glutamate ⇌ N-(4-{[(2-amino-4-oxo-3,4,7,8-tetrahydropteridin-6-yl)methyl]amino}benzoyl)-L-glutamate + thymidine-5'-monophosphate | intracellular | 2.1.1.45 | spq:SPAB_03733 | 9847135
5,6,7,8-tetrahydrofolate:NAD+ oxidoreductase | N-[4-({[(6S)-2-amino-4-oxo-3,4,5,6,7,8-hexahydropteridin-6-yl]methyl}amino)benzoyl]-L-glutamate + adenosine 5'-{3-[1-(3-carbamoylpyridinio)-1,4-anhydro-D-ribitol-5-yl] diphosphate} ⇌ N-(4-{[(2-amino-4-oxo-3,4,7,8-tetrahydropteridin-6-yl)methyl]amino}benzoyl)-L-glutamate + adenosine 5'-{3-[1-(3-carbamoyl-1,4-dihydropyridin-1-yl)-1,4-anhydro-D-ribitol-5-yl] diphosphate} + H(+) | intracellular | 1.5.1.3 | spq:SPAB_00112 | 9847135
dihydrofolate:NAD+ oxidoreductase | N-(4-{[(2-amino-4-oxo-3,4,7,8-tetrahydropteridin-6-yl)methyl]amino}benzoyl)-L-glutamate + adenosine 5'-{3-[1-(3-carbamoylpyridinio)-1,4-anhydro-D-ribitol-5-yl] diphosphate} ⇌ N-(4-{[(2-amino-4-oxo-3,4-dihydropteridin-6-yl)methyl]amino}benzoyl)-L-glutamate(2-) + adenosine 5'-{3-[1-(3-carbamoyl-1,4-dihydropyridin-1-yl)-1,4-anhydro-D-ribitol-5-yl] diphosphate} + H(+) | intracellular | 1.5.1.3 | spq:SPAB_00112 | 9847135
5-methyltetrahydrofolate:NAD+ oxidoreductase | N-{4-[(6aR)-3-amino-1-oxo-1,2,5,6,6a,7-hexahydroimidazo[1,5-f]pteridin-8(9H)-yl]benzoyl}-L-glutamate + adenosine 5'-{3-[1-(3-carbamoyl-1,4-dihydropyridin-1-yl)-1,4-anhydro-D-ribitol-5-yl] diphosphate} + H(+) ⇌ (6S)-5-methyl-5,6,7,8-tetrahydrofolate + adenosine 5'-{3-[1-(3-carbamoylpyridinio)-1,4-anhydro-D-ribitol-5-yl] diphosphate} | intracellular | 1.5.1.20 | spq:SPAB_05087 | 9847135
5,6,7,8-tetrahydrofolate:NAD+ oxidoreductase | N-[4-({[(6S)-2-amino-4-oxo-3,4,5,6,7,8-hexahydropteridin-6-yl]methyl}amino)benzoyl]-L-glutamate + 2 adenosine 5'-{3-[1-(3-carbamoylpyridinio)-1,4-anhydro-D-ribitol-5-yl] diphosphate} ⇌ N-(4-{[(2-amino-4-oxo-3,4-dihydropteridin-6-yl)methyl]amino}benzoyl)-L-glutamate(2-) + 2 adenosine 5'-{3-[1-(3-carbamoyl-1,4-dihydropyridin-1-yl)-1,4-anhydro-D-ribitol-5-yl] diphosphate} + 2 H(+) | intracellular | 1.5.1.3 | spq:SPAB_00112 | 9847135
5,10-methylenetetrahydrofolate:NAD+ oxidoreductase | N-{4-[(6aR)-3-amino-1-oxo-1,2,5,6,6a,7-hexahydroimidazo[1,5-f]pteridin-8(9H)-yl]benzoyl}-L-glutamate + adenosine 5'-{3-[1-(3-carbamoylpyridinio)-1,4-anhydro-D-ribitol-5-yl] diphosphate} ⇌ N-{4-[(6aR)-3-amino-1-oxo-1,2,5,6,6a,7-hexahydro-8H-imidazo[1,5-f]pteridin-10-ium-8-yl]benzoyl}-L-glutamate + adenosine 5'-{3-[1-(3-carbamoyl-1,4-dihydropyridin-1-yl)-1,4-anhydro-D-ribitol-5-yl] diphosphate} | intracellular | 1.5.1.15 | spq:SPAB_03022 | 9847135
R04326 | N(1)-(5-phospho-D-ribosyl)glycinamide + N-{4-[(6aR)-3-amino-1-oxo-1,2,5,6,6a,7-hexahydro-8H-imidazo[1,5-f]pteridin-10-ium-8-yl]benzoyl}-L-glutamate + H2O ⇌ N(2)-formyl-N(1)-(5-phospho-D-ribosyl)glycinamide + N-[4-({[(6S)-2-amino-4-oxo-3,4,5,6,7,8-hexahydropteridin-6-yl]methyl}amino)benzoyl]-L-glutamate + 2 protium(1+) | intracellular | 2.1.2.2 | spq:SPAB_00444 or spq:SPAB_01286 | 9847135
5-Methyltetrahydrofolate:L-homocysteine S-methyltransferase | (6S)-5-methyl-5,6,7,8-tetrahydrofolate + (2S)-2-amino-4-sulfanylbutanoic acid ⇌ N-[4-({[(6S)-2-amino-4-oxo-3,4,5,6,7,8-hexahydropteridin-6-yl]methyl}amino)benzoyl]-L-glutamate + L-methionine | intracellular | 2.1.1.13 | spq:SPAB_05182 or spq:SPAB_04918 | 9847135
10-Formyltetrahydrofolate amidohydrolase | N-[4-(N-{[(6S)-2-amino-4-oxo-3,4,5,6,7,8-hexahydropteridin-6-yl]methyl}formamido)benzoyl]-L-glutamate + H2O ⇌ formate + N-[4-({[(6S)-2-amino-4-oxo-3,4,5,6,7,8-hexahydropteridin-6-yl]methyl}amino)benzoyl]-L-glutamate + protium(1+) | intracellular | 3.5.1.10 | spq:SPAB_01485 | 9847135
Formate:tetrahydrofolate ligase (ADP-forming) | N-[4-({[(6S)-2-amino-4-oxo-3,4,5,6,7,8-hexahydropteridin-6-yl]methyl}amino)benzoyl]-L-glutamate + formate + ATP(3-) ⇌ adenosine 5'-(trihydrogen diphosphate) + phosphate + N-[4-(N-{[(6S)-2-amino-4-oxo-3,4,5,6,7,8-hexahydropteridin-6-yl]methyl}formamido)benzoyl]-L-glutamate | intracellular | 6.3.4.3 | spq:SPAB_00444 or spq:SPAB_01286 or spq:SPAB_05166 | 9847135
5,10-Methenyltetrahydrofolate 5-hydrolase (decyclizing) | N-{4-[(6aR)-3-amino-1-oxo-1,2,5,6,6a,7-hexahydro-8H-imidazo[1,5-f]pteridin-10-ium-8-yl]benzoyl}-L-glutamate + H2O ⇌ N-[4-(N-{[(6S)-2-amino-4-oxo-3,4,5,6,7,8-hexahydropteridin-6-yl]methyl}formamido)benzoyl]-L-glutamate + H(+) | intracellular | 3.5.4.9 | spq:SPAB_03022 | 9847135
10-Formyltetrahydrofolate:L-methionyl-tRNA N-formyltransferase | Met-tRNA(Met) + N-[4-(N-{[(6S)-2-amino-4-oxo-3,4,5,6,7,8-hexahydropteridin-6-yl]methyl}formamido)benzoyl]-L-glutamate ⇌ N-[4-({[(6S)-2-amino-4-oxo-3,4,5,6,7,8-hexahydropteridin-6-yl]methyl}amino)benzoyl]-L-glutamate + fMet-tRNA(fMet) | intracellular | 2.1.2.9 | spq:SPAB_04248 | 9847135
5,6,7,8-tetrahydrofolate:NADP+ oxidoreductase | N-[4-({[(6S)-2-amino-4-oxo-3,4,5,6,7,8-hexahydropteridin-6-yl]methyl}amino)benzoyl]-L-glutamate + 2'-O-phosphonatoadenosine 5'-{3-[1-(3-carbamoylpyridinio)-1,4-anhydro-D-ribitol-5-yl] diphosphate} ⇌ N-(4-{[(2-amino-4-oxo-3,4,7,8-tetrahydropteridin-6-yl)methyl]amino}benzoyl)-L-glutamate + 2'-O-phosphonatoadenosine 5'-{3-[1-(3-carbamoyl-1,4-dihydropyridin-1-yl)-1,4-anhydro-D-ribitol-5-yl] diphosphate} + H(+) | intracellular | 1.5.1.3 | spq:SPAB_00112 or GCXI-290 | 9847135
dihydrofolate:NADP+ oxidoreductase | N-(4-{[(2-amino-4-oxo-3,4,7,8-tetrahydropteridin-6-yl)methyl]amino}benzoyl)-L-glutamate + 2'-O-phosphonatoadenosine 5'-{3-[1-(3-carbamoylpyridinio)-1,4-anhydro-D-ribitol-5-yl] diphosphate} ⇌ N-(4-{[(2-amino-4-oxo-3,4-dihydropteridin-6-yl)methyl]amino}benzoyl)-L-glutamate(2-) + 2'-O-phosphonatoadenosine 5'-{3-[1-(3-carbamoyl-1,4-dihydropyridin-1-yl)-1,4-anhydro-D-ribitol-5-yl] diphosphate} + H(+) | intracellular | 1.5.1.3 | spq:SPAB_00112 | 9847135
5-methyltetrahydrofolate:NADP+ oxidoreductase | (6S)-5-methyl-5,6,7,8-tetrahydrofolate + 2'-O-phosphonatoadenosine 5'-{3-[1-(3-carbamoylpyridinio)-1,4-anhydro-D-ribitol-5-yl] diphosphate} ⇌ N-{4-[(6aR)-3-amino-1-oxo-1,2,5,6,6a,7-hexahydroimidazo[1,5-f]pteridin-8(9H)-yl]benzoyl}-L-glutamate + 2'-O-phosphonatoadenosine 5'-{3-[1-(3-carbamoyl-1,4-dihydropyridin-1-yl)-1,4-anhydro-D-ribitol-5-yl] diphosphate} + H(+) | intracellular | 1.5.1.20 | spq:SPAB_05087 | 9847135
5,10-methylenetetrahydrofolate:NADP+ oxidoreductase | N-{4-[(6aR)-3-amino-1-oxo-1,2,5,6,6a,7-hexahydroimidazo[1,5-f]pteridin-8(9H)-yl]benzoyl}-L-glutamate + 2'-O-phosphonatoadenosine 5'-{3-[1-(3-carbamoylpyridinio)-1,4-anhydro-D-ribitol-5-yl] diphosphate} ⇌ N-{4-[(6aR)-3-amino-1-oxo-1,2,5,6,6a,7-hexahydro-8H-imidazo[1,5-f]pteridin-10-ium-8-yl]benzoyl}-L-glutamate + 2'-O-phosphonatoadenosine 5'-{3-[1-(3-carbamoyl-1,4-dihydropyridin-1-yl)-1,4-anhydro-D-ribitol-5-yl] diphosphate} | intracellular | 1.5.1.5 | spq:SPAB_03022 | 9847135
5,6,7,8-tetrahydrofolate:NADP+ oxidoreductase | N-(4-{[(2-amino-4-oxo-3,4-dihydropteridin-6-yl)methyl]amino}benzoyl)-L-glutamate(2-) + 2 2'-O-phosphonatoadenosine 5'-{3-[1-(3-carbamoyl-1,4-dihydropyridin-1-yl)-1,4-anhydro-D-ribitol-5-yl] diphosphate} + 2 H(+) ⇌ N-[4-({[(6S)-2-amino-4-oxo-3,4,5,6,7,8-hexahydropteridin-6-yl]methyl}amino)benzoyl]-L-glutamate + 2 2'-O-phosphonatoadenosine 5'-{3-[1-(3-carbamoylpyridinio)-1,4-anhydro-D-ribitol-5-yl] diphosphate} | intracellular | 1.5.1.3 | spq:SPAB_00112 | 9847135
5,10-Methylenetetrahydrofolate:D-alanine 2-hydroxymethyltransferase | N-{4-[(6aR)-3-amino-1-oxo-1,2,5,6,6a,7-hexahydroimidazo[1,5-f]pteridin-8(9H)-yl]benzoyl}-L-glutamate + D-alanine + H2O ⇌ N-[4-({[(6S)-2-amino-4-oxo-3,4,5,6,7,8-hexahydropteridin-6-yl]methyl}amino)benzoyl]-L-glutamate + 2-methylserine | intracellular | 2.1.2.7 | spq:SPAB_00375 or spq:SPAB_03805 | 9847135
S-Aminomethyldihydrolipoylprotein:(6S)-tetrahydrofolate aminomethyltransferase (ammonia-forming) | N-{4-[(6aR)-3-amino-1-oxo-1,2,5,6,6a,7-hexahydro-8H-imidazo[1,5-f]pteridin-10-ium-8-yl]benzoyl}-L-glutamate + H2O ⇌ N-[4-({[2-amino-5-formyl-4-oxo-3,4,5,6,7,8-hexahydropteridin-6-yl]methyl}amino)benzoyl]-L-glutamic acid + protium(1+) | intracellular | 2.1.2.10 | spq:SPAB_03805 | 9847135
5-methyltetrahydrofolate:ferredoxin oxidoreductase | N-{4-[(6aR)-3-amino-1-oxo-1,2,5,6,6a,7-hexahydroimidazo[1,5-f]pteridin-8(9H)-yl]benzoyl}-L-glutamate + 2 reduced ferredoxin + 2 H(+) ⇌ (6S)-5-methyl-5,6,7,8-tetrahydrofolate + 2 oxidized ferredoxin | intracellular | 1.5.7.1 | spq:SPAB_05087 | 9847135

Genes: spq:SPAB_00444, spq:SPAB_01286, spq:SPAB_05166, spq:SPAB_03733, spq:SPAB_00375, spq:SPAB_03805, spq:SPAB_05182, spq:SPAB_04918, spq:SPAB_01485, spq:SPAB_00112, GCXI-290, spq:SPAB_05087, spq:SPAB_03022, spq:SPAB_04248, spq:SPAB_02731